folatepolyglutamylationI in an organism or community that the file does not name
Subsystem of PlantCoreMetabolism v2.1.0 (corihart/Thesis_code), a genome-scale metabolic model of an organism or community that the file does not name. It holds 4 reactions.

- Tetrahydrofolate [plastid] + Formate [plastid] + ATP [plastid] + 1.11 H+ [cytoplasm] -> 10-FORMYL-THF [plastid] + ADP [plastid] + Pi [cytoplasm] + H+ [plastid]. FORMATETHFLIG-RXN:Formate--tetrahydrofolate ligase (EC 6.3.4.3), no gene assigned.
- L-Serine + Tetrahydrofolate <-> Glycine + H2O + METHYLENE-THF in the cytoplasm. GLYOHMETRANS-RXN:NIL (EC 2.1.2.1), no gene assigned.
- L-Serine + Tetrahydrofolate + 0.1 H+ <-> H2O + METHYLENE-THF + Glycine in the mitochondrion. GLYOHMETRANS-RXN:NIL (EC 2.1.2.1), no gene assigned.
- Tetrahydrofolate + L-Serine + 0.18 H+ <-> Glycine + H2O + METHYLENE-THF in the plastid. GLYOHMETRANS-RXN:NIL (EC 2.1.2.1), no gene assigned.